blankName (saracardoso/Metabolic_Models): Beta oxidation of unsaturated fatty acids (n-9) (mitochondrial)
Organism: Homo sapiens
21 reactions and 14 genes.

- (13Z)-docosenoyl-CoA + FAD -> FADH2 + trans,cis-2,13-docosadienoyl-CoA in the mitochondria. MAR03218 (EC 1.3.8.7, 1.3.8.8, 1.3.8.9, 1.3.99.-), encoded by ACADVL or ACADL or ACADM or ACAD9.
- H2O + trans,cis-2,13-docosadienoyl-CoA -> 3(S)-hydroxy-13-cis-docosenoyl-CoA in the mitochondria. MAR03219 (EC 4.2.1.17), encoded by HADHA and EHHADH and ECHS1.
- 3(S)-hydroxy-13-cis-docosenoyl-CoA + NAD+ -> 3-oxo-13cis-docosenoyl-CoA + H+ + NADH in the mitochondria. MAR03220 (EC 1.1.1.35, 1.1.1.211), encoded by HSD17B10 and HADHA and HADH.
- 3-oxo-13cis-docosenoyl-CoA + CoA -> (11Z)-eicosenoyl-CoA + acetyl-CoA in the mitochondria. MAR03221 (EC 2.3.1.16, 1.1.1.211), encoded by HADHA and HADHB and ACAA2.
- (11Z)-eicosenoyl-CoA + FAD -> FADH2 + trans,cis-2,11-eicosadienoyl-CoA in the mitochondria. MAR03222 (EC 1.3.8.7, 1.3.8.8, 1.3.8.9, 1.3.99.-), encoded by ACADVL or ACADL or ACADM or ACAD9.
- H2O + trans,cis-2,11-eicosadienoyl-CoA -> 3(S)-hydroxy-11-cis-eicosenoyl-CoA in the mitochondria. MAR03223 (EC 4.2.1.17), encoded by HADHA and EHHADH and ECHS1.
- 3(S)-hydroxy-11-cis-eicosenoyl-CoA + NAD+ -> 3-oxo-11-cis-eicosenoyl-CoA + H+ + NADH in the mitochondria. MAR03224 (EC 1.1.1.35, 1.1.1.211), encoded by HSD17B10 and HADHA and HADH.
- 3-oxo-11-cis-eicosenoyl-CoA + CoA -> acetyl-CoA + oleoyl-CoA in the mitochondria. MAR03225 (EC 2.3.1.16, 1.1.1.211), encoded by HADHA and HADHB and ACAA2.
- FAD + oleoyl-CoA -> FADH2 + trans,cis-octadeca-2,9-dienoyl-CoA in the mitochondria. MAR03226 (EC 1.3.8.7, 1.3.8.8, 1.3.8.9, 1.3.99.-), encoded by ACADVL or ACADL or ACADM or ACAD9.
- H2O + trans,cis-octadeca-2,9-dienoyl-CoA -> (S)-3-hydroxyoleyleoyl-CoA in the mitochondria. MAR03227 (EC 4.2.1.17), encoded by HADHA and EHHADH and ECHS1.
- (S)-3-hydroxyoleyleoyl-CoA + NAD+ -> 3-oxooleoyl-CoA + H+ + NADH in the mitochondria. MAR03228 (EC 1.1.1.35, 1.1.1.211), encoded by HSD17B10 and HADHA and HADH.
- 3-oxooleoyl-CoA + CoA -> 7-hexadecenoyl-CoA + acetyl-CoA in the mitochondria. MAR03229 (EC 2.3.1.16, 1.1.1.211), encoded by HADHA and HADHB and ACAA2.
- 7-hexadecenoyl-CoA + FAD -> FADH2 + trans,cis-hexadeca-2,7-dienoyl-CoA in the mitochondria. MAR03230 (EC 1.3.8.7, 1.3.8.8, 1.3.8.9, 1.3.99.-), encoded by ACADVL or ACADL or ACADM or ACAD9. PMID 1047780, 8973539, 11135616.
- H2O + trans,cis-hexadeca-2,7-dienoyl-CoA -> (S)-3-hydroxy-7-hexadecenoyl-CoA in the mitochondria. MAR03231 (EC 4.2.1.17), encoded by HADHA and EHHADH and ECHS1. PMID 9920399, 10407780, 9568246, 7923814.
- (S)-3-hydroxy-7-hexadecenoyl-CoA + NAD+ -> 3-oxo-7-hexadecenoyl-CoA + H+ + NADH in the mitochondria. MAR03232 (EC 1.1.1.35, 1.1.1.211), encoded by HSD17B10 and HADHA and HADH. PMID 7923814, 8319713, 11427448, 9920399.
- 3-oxo-7-hexadecenoyl-CoA + CoA -> 5-tetradecenoyl-CoA + acetyl-CoA in the mitochondria. MAR03233 (EC 2.3.1.16, 1.1.1.211), encoded by HADHA and HADHB and ACAA2. PMID 7923814, 9920399, 9568246.
- 5-tetradecenoyl-CoA + FAD -> FADH2 + trans,cis-myristo-2,5-dienoyl-CoA in the mitochondria. MAR03234 (EC 1.3.8.7, 1.3.8.8, 1.3.8.9, 1.3.99.-), encoded by ACADVL or ACADL or ACADM or ACAD9. PMID 1047780, 8973539, 11135616.
- H2O + trans,cis-myristo-2,5-dienoyl-CoA -> cis-(3S)-hydroxytetradec-5-enoyl-CoA in the mitochondria. MAR03235 (EC 4.2.1.17), encoded by HADHA and EHHADH and ECHS1. PMID 9568246, 7923814, 9920399, 10407780.
- cis-(3S)-hydroxytetradec-5-enoyl-CoA + NAD+ -> 3-oxomyrist-5-enoyl-CoA + H+ + NADH in the mitochondria. MAR03236 (EC 1.1.1.35, 1.1.1.211), encoded by HSD17B10 and HADHA and HADH. PMID 8319713, 11427448, 9920399, 7923814.
- 3-oxomyrist-5-enoyl-CoA + CoA -> (3Z)-dodecenoyl-CoA + acetyl-CoA in the mitochondria. MAR03237 (EC 2.3.1.16, 1.1.1.211), encoded by HADHA and HADHB and ACAA2. PMID 9920399, 9568246, 7923814.
- (2E)-dodecenoyl-CoA <-> (3Z)-dodecenoyl-CoA in the mitochondria. MAR03239 (EC 5.3.3.8, 5.3.3.-), encoded by ECH1 or ECI1 or ECI2. PMID 8486162.